A KEGG organism pathway
Organism: Staphylococcus aureus subsp. aureus 71193 (MSSA) (Prokaryotes > Bacteria > Bacilli > Staphylococcus)
Projected from a reference pathway through KEGG orthologs, so not all of it need apply to this organism.

Interactions and regulation (reference wiring, genes placed by orthology):
* Orthophosphate is linked to ST398NM01_1746 [phoR] (relation type not given).
* ST398NM01_1746 [phoR] activates ST398NM01_1747 [phoB1] by phosphorylation.
* ST398NM01_1747 [phoB1] induces expression of ST398NM01_2676 [ALP].
* Potassium cation activates ST398NM01_2120 [kdpD].
* ST398NM01_2120 [kdpD] activates ST398NM01_2121 [kdpE] by phosphorylation.
* ST398NM01_2121 [kdpE] induces expression of ST398NM01_2118 [kdpA], ST398NM01_2117 [kdpB], ST398NM01_2116 [kdpC] and ST398NM01_2119 [kdpF].
* ST398NM01_1978 [vraS] activates ST398NM01_1977 [vraR] by phosphorylation.
* Oxygen is linked to ST398NM01_1557 [resE] (relation type not given).
* ST398NM01_1557 [resE] activates ST398NM01_1558 [resD] by phosphorylation.
* ST398NM01_1558 [resD] induces expression of ST398NM01_1112 [COX15].
* ST398NM01_0021 [vicK] activates ST398NM01_0020 [vicR] by phosphorylation.
* Oxygen is linked to ST398NM01_2445 [nreB] (relation type not given).
* ST398NM01_2445 [nreB] activates ST398NM01_2444 [nreC] by phosphorylation.
* ST398NM01_2444 [nreC] induces expression of ST398NM01_2441 [narT], ST398NM01_2446 [nreA], ST398NM01_2445 [nreB], ST398NM01_2444 [nreC], ST398NM01_2450 [narG], ST398NM01_2449 [narH], ST398NM01_2448 [narJ] and ST398NM01_2447 [narI].
* Bacitracin is linked to the complex of ST398NM01_2671 [braE] + ST398NM01_2672 [braD] (relation type not given).
* ST398NM01_0782 [saeS] activates ST398NM01_0783 [saeR] by phosphorylation.
* Colistin sulfate/Polymyxin B is linked to the complex of ST398NM01_0739 [vraF] + ST398NM01_0740 [vraG] (relation type not given).
* ST398NM01_1416 [arlS] activates ST398NM01_1417 [arlR] by phosphorylation.
* ST398NM01_0273 [lytS] activates ST398NM01_0274 [lytT] by phosphorylation.
* ST398NM01_0274 [lytT] induces expression of ST398NM01_0275 [lrgA] and ST398NM01_0276 [lrgB].
* ST398NM01_2074 [agrD] is linked to ST398NM01_2075 [agrC] via AIP-1/AIP-2/AIP-3.
* ST398NM01_2075 [agrC] activates ST398NM01_2076 [agrA] by phosphorylation.
* D-Glucose 6-phosphate is linked to the complex of ST398NM01_0234 [hptA] + ST398NM01_0233 [hptS] (relation type not given).
* ST398NM01_0233 [hptS] activates ST398NM01_0232 [hptR] by phosphorylation.
* ST398NM01_0232 [hptR] induces expression of ST398NM01_0231 [uhpT].
* ST398NM01_2671 [braE] activates ST398NM01_2673 [braS].
* ST398NM01_2673 [braS] activates ST398NM01_2674 [braR] by phosphorylation.
* ST398NM01_2674 [braR] induces expression of ST398NM01_2672 [braD], ST398NM01_2671 [braE], ST398NM01_2747 [bceA] and ST398NM01_2748 [bceB].
* ST398NM01_0740 [vraG] activates ST398NM01_0738 [graS].
* ST398NM01_0738 [graS] activates ST398NM01_0737 [graR] by phosphorylation.
* ST398NM01_0737 [graR] induces expression of ST398NM01_1361 [mprF], ST398NM01_0739 [vraF], ST398NM01_0740 [vraG], ST398NM01_0915 [dltA], ST398NM01_0916 [dltB], ST398NM01_0917 [dltC] and ST398NM01_0918 [dltD].

Genes:
* ST398NM01_1746: PhoR [K07636; EC 2.7.13.3]
* ST398NM01_1747: PhoP [K07658]
* ST398NM01_2676: Alkaline phosphatase [K01077; EC 3.1.3.1]
* ST398NM01_1390: Phosphate-binding protein [K02040]
* ST398NM01_2878: Phosphate-binding protein [K02040]
* ST398NM01_1780: DegP [K04771; EC 3.4.21.107]
* ST398NM01_2120: KdpD [K07646; EC 2.7.13.3]
* ST398NM01_2121: KdpE [K07667]
* ST398NM01_2118: Potassium-transporting ATPase A chain [K01546]
* ST398NM01_2117: Potassium-transporting ATPase B chain [K01547; EC 7.2.2.6]
* ST398NM01_2116: Potassium-transporting ATPase C chain [K01548]
* ST398NM01_2119: hypothetical protein [K01545]
* ST398NM01_1557: ResE [K07651; EC 2.7.13.3]
* ST398NM01_1558: ResD [K07775]
* ST398NM01_1112: Heme O monooxygenase [K02259; EC 1.17.99.9]
* ST398NM01_0021: YycG [K07652; EC 2.7.13.3]
* ST398NM01_0020: YycF [K07668]
* ST398NM01_0001: DnaA [K02313]
* ST398NM01_0782: SaeS [K10681; EC 2.7.13.3]
* ST398NM01_0783: SaeR [K10682]
* ST398NM01_2747: YtsC [K11631]
* ST398NM01_2748: ABC transporter permease protein [K11632]
* ST398NM01_2671: ABC transporter permease protein [K19084]
* ST398NM01_2672: hypothetical protein [K19083]
* ST398NM01_2673: Two-component sensor histidine kinase [K19081; EC 2.7.13.3]
* ST398NM01_2674: Two-component response regulator [K19082]
* ST398NM01_0740: ABC transporter permease protein [K19080]
* ST398NM01_0739: YtsC [K19079]
* ST398NM01_0738: hypothetical protein [K19077; EC 2.7.13.3]
* ST398NM01_0737: YtsA [K19078]
* ST398NM01_0915: D-alanine-activating enzyme [K03367; EC 6.1.1.13]
* ST398NM01_0916: DltB [K03739]
* ST398NM01_0917: D-alanyl carrier protein [K14188; EC 6.1.1.13]
* ST398NM01_0918: Protein dltD precursor [K03740]
* ST398NM01_1361: Lysyltransferase [K14205; EC 2.3.2.3]
* ST398NM01_1416: ArlS [K18940; EC 2.7.13.3]
* ST398NM01_1417: ArlR [K18941]
* ST398NM01_0936: Kinase-associated protein B [K06347]
* ST398NM01_1755: NAD-dependent malic enzyme [K00027; EC 1.1.1.38]
* ST398NM01_0273: Autolysin sensor kinase [K07704; EC 2.7.13.3]
* ST398NM01_0274: hypothetical protein [K07705]
* ST398NM01_0275: Murein hydrolase exporter [K05338]
* ST398NM01_0276: Murein hydrolase export regulator [K05339]
* ST398NM01_2073: Accessory gene regulator protein B AGRB [K07813]
* ST398NM01_2074: AgrD [K07800]
* ST398NM01_2075: AgrC [K07706; EC 2.7.13.3]
* ST398NM01_2076: AgrA [K07707]
* ST398NM01_2450: Respiratory nitrate reductase alpha chain [K00370; EC 1.7.5.1, 1.7.99.-]
* ST398NM01_2449: Respiratory nitrate reductase beta chain [K00371; EC 1.7.5.1, 1.7.99.-]
* ST398NM01_2447: Respiratory nitrate reductase gamma chain [K00374; EC 1.7.5.1, 1.7.99.-]
* ST398NM01_2448: Respiratory nitrate reductase delta chain [K00373]
* ST398NM01_0231: Hexose phosphate transport protein [K07784]
* ST398NM01_1978: YvqE [K07681; EC 2.7.13.3]
* ST398NM01_1977: YvqC [K07694]
* ST398NM01_2445: Two component system histidine kinase [K07683; EC 2.7.13.3]
* ST398NM01_2444: Two-component response regulator [K07696]
* ST398NM01_2446: Transcriptional regulator [K10851]
* ST398NM01_2441: Nitrite extrusion protein [K10850]
* ST398NM01_1311: Glutamine synthetase [K01915; EC 6.3.1.2]
* ST398NM01_0434: Acetyl-CoA acetyltransferase [K00626; EC 2.3.1.9]
* ST398NM01_0650: Acetyl-CoA acetyltransferase [K00626; EC 2.3.1.9]
* ST398NM01_0234: Iron(III)-binding protein [K25211]
* ST398NM01_0233: YesM [K25212; EC 2.7.13.3]
* ST398NM01_0232: YesN [K25213]
* ST398NM01_1083: Cytochrome d ubiquinol oxidase subunit I [K00425; EC 7.1.1.7]
* ST398NM01_1084: Cytochrome d ubiquinol oxidase subunit II [K00426; EC 7.1.1.7]
* ST398NM01_1974: Protein tyrosine phosphatase [K25307; EC 3.1.3.48]
* ST398NM01_0178: UDP-N-acetylglucosamine 2-epimerase [K01791; EC 5.1.3.14]
* ST398NM01_2153: UDP-N-acetylglucosamine 2-epimerase [K01791; EC 5.1.3.14]
* ST398NM01_0177: UDP-N-acetyl-D-mannosamine 6-dehydrogenase [K02472; EC 1.1.1.336]

This pathway is Two-component system - Staphylococcus aureus subsp. aureus 71193 (MSSA).
KEGG pathway sud02020
Class: Environmental Information Processing > Signal transduction

Two-component signal transduction systems enable bacteria to sense, respond, and adapt to changes in their environment or in their intracellular state. Each two-component system consists of a sensor protein-histidine kinase (HK) and a response regulator (RR). In the prototypical two-component pathway, the sensor HK phosphorylates its own conserved His residue in response to a signal(s) in the environment. Subsequently, the phosphoryl group of HK is transferred onto a specific Asp residue on the RR. The activated RR can then effect changes in cellular physiology, often by regulating gene expression. Two-component pathways thus often enable cells to sense and respond to stimuli by inducing changes in transcription.
